Thiamine metabolism in Enterococcus faecalis B2687
Subsystem of AGORA2 Enterococcus faecalis B2687, a genome-scale metabolic model of Enterococcus faecalis B2687, version 2.01. It holds 9 reactions and 10 genes.

reaction | equation | compartment | EC | gene rule | PMID
THII: tRNA uracil 4-sulfurtransferase | Adenylyl-[ThiS protein] + S-sulfanylcysteine-[IscS protein] + NADPH ⇌ AMP + HS-[IscS protein] + NADP+ + Thiocarboxy-[ThiS protein] | cytosol | - | 1157389.3.3036_15.peg | -
THZPSN: thiazole phosphate synthesis | ATP + L-cysteine + 1-deoxy-D-xylulose 5-phosphate + L-tyrosine → 4-Hydroxy-benzyl alcohol + 4-Methyl-5-(2-phosphoethyl)-thiazole + L-alanine + AMP + CO2 + H2O + H+ + Diphosphate | cytosol | - | unknown genes and (SOK_RS18650 or SOK_RS16690) and unknown genes | -
TMPPP: thiamine-phosphate diphosphorylase | 2-Methyl-4-amino-5-hydroxymethylpyrimidine diphosphate + 4-Methyl-5-(2-phosphoethyl)-thiazole + H+ → Diphosphate + Thiamin monophosphate | cytosol | 2.5.1.3 | SOK_RS19610 | -
TMPPP_1: Thiamine-phosphate diphosphorylase | 2-Methyl-4-amino-5-hydroxymethylpyrimidine diphosphate + 4-Methyl-5-[2-(phosphonooxy)ethyl]-1,3-thiazole-2-carboxylate + 2 H+ ⇌ CO2 + Diphosphate + Thiamin monophosphate | cytosol | - | 1157389.3.2880_5.peg | -
TMDPK: Thiamin Pyrophosphokinase (Ec 2.7.6.2) | ATP + Thiamin → AMP + H+ + Thiamine diphosphate | cytosol | 2.7.6.2 | SOK_RS04835 | -
TMN: thiaminase | H2O + Thiamin → 4-Amino-5-hydroxymethyl-2-methylpyrimidine + 4-Methyl-5-(2-hydroxyethyl)-thiazole + H+ | cytosol | 3.5.99.2 | SOK_RS19565 | -
HMPK1: hydroxymethylpyrimidine kinase (ATP) | 4-Amino-5-hydroxymethyl-2-methylpyrimidine + ATP → 4-Amino-2-methyl-5-phosphomethylpyrimidine + ADP + H+ | cytosol | 2.7.1.49 | SOK_RS19605 | -
PMPK: phosphomethylpyrimidine kinase | 4-Amino-2-methyl-5-phosphomethylpyrimidine + ATP → 2-Methyl-4-amino-5-hydroxymethylpyrimidine diphosphate + ADP | cytosol | 2.7.4.7 | 1157389.3.2879_18.peg | -
HETZK: hydroxyethylthiazole kinase | 4-Methyl-5-(2-hydroxyethyl)-thiazole + ATP → 4-Methyl-5-(2-phosphoethyl)-thiazole + ADP + H+ | cytosol | 2.7.1.50 | SOK_RS19615 | -